AGORA 1.03 Neisseria subflava NJ9703: Phenylalanine metabolism
Organism: Neisseria subflava NJ9703
12 reactions and 12 genes.

1. 3-deoxy-D-arabino-heptulosonate 7-phosphate synthetase (DDPA), EC 2.5.1.54
   D-Erythrose 4-phosphate + H2O + Phosphoenolpyruvate → 2-Dehydro-3-deoxy-D-arabino-heptonate 7-phosphate + phosphate  (cytosol)
   Genes: g.2187.peg.1192 and unknown genes

2. 3-dehydroquinate synthase (DHQS), EC 4.2.3.4
   2-Dehydro-3-deoxy-D-arabino-heptonate 7-phosphate → 3-Dehydroquinate + phosphate  (cytosol)
   Genes: g.2187.peg.1625

3. 3-dehydroquinate dehydratase, irreversible (DHQTi), EC 4.2.1.10
   3-Dehydroquinate → 3-Dehydroshikimate + H2O  (cytosol)
   Genes: g.2187.peg.292

4. shikimate dehydrogenase (SHK3Dr), EC 1.1.1.25, 1.1.1.282
   3-Dehydroshikimate + H+ + NADPH ⇌ NADP+ + Shikimate  (cytosol)
   Genes: g.2187.peg.140

5. shikimate kinase (SHKK), EC 2.7.1.71
   ATP + Shikimate → ADP + H+ + Shikimate 5-phosphate  (cytosol)
   Genes: 546268.4.peg.2030

6. 3-phosphoshikimate 1-carboxyvinyltransferase (PSCVT), EC 2.5.1.19
   Phosphoenolpyruvate + Shikimate 5-phosphate ⇌ 5-O-(1-Carboxyvinyl)-3-phosphoshikimate + phosphate  (cytosol)
   Genes: 546268.4.peg.1117

7. chorismate synthase (CHORS), EC 4.2.3.5
   5-O-(1-Carboxyvinyl)-3-phosphoshikimate → chorismate + phosphate  (cytosol)
   Genes: 546268.4.peg.829

8. chorismate mutase (CHORM), EC 5.4.99.5
   chorismate → Prephenate  (cytosol)
   Genes: 546268.4.peg.724

9. L-arogenate:2-oxoglutarate aminotransferase (LARGNAT)
   L-Arogenate + Oxaloacetate ⇌ L-aspartate(1-) + Prephenate  (cytosol)
   Genes: 546268.4.peg.1828 or 546268.4.peg.1836 or 546268.4.peg.858

10. prephenate dehydratase (PPNDH), EC 4.2.1.51, 4.2.1.91
   H+ + Prephenate → CO2 + H2O + keto-phenylpyruvate  (cytosol)
   Genes: 546268.4.peg.724

11. Phenylalanine Transaminase (PHETA1), EC 2.6.1.1, 2.6.1.5, 2.6.1.57
   2-Oxoglutarate + L-phenylalanine ⇌ L-glutamate(1-) + keto-phenylpyruvate  (cytosol)
   Genes: 546268.4.peg.858

12. L-Phenylalanine Carboxy-Lyase (PHYCBOXL), EC 4.1.1.28, 4.1.1.53
   H+ + L-phenylalanine → CO2 + 2-phenylethanaminium  (cytosol)
   Genes: g.2187.peg.1737